One subsystem of GCA_001077535.2 (dienerlab/2026_strain_course), a genome-scale metabolic model of an organism or community that the file does not name: 3 reactions and 1 gene.

1. UDP-N-acetyl-D-glucosamine 2-epimerase, EC 5.1.3.14
   H2O + UDP-N-acetylglucosamine -> UDP + N-Acetyl-D-mannosamine  (cytosol)
   Genes: CP011968_1_1002

2. UDP-N-acetyl-D-glucosamine 2-epimerase, EC 5.1.3.14
   UDP-N-acetylglucosamine <-> UDP-N-acetyl-D-mannosamine  (cytosol)
   Genes: CP011968_1_1002

3. N-acetyl-D-mannosamine N-acetylmannosaminohydrolase, EC 5.1.3.14
   H2O + UDP-N-acetyl-D-mannosamine -> UDP + N-Acetyl-D-mannosamine  (cytosol)
   Genes: CP011968_1_1002

Subsystem: Escherichia coli serotype O:1B/Salmonella enterica serotype O:42 O antigen biosynthesis